superpathway of chorismate metabolism in Clostridium felsineum
Subsystem of 36839.0 (lanl/friendlyNets), a genome-scale metabolic model of Clostridium felsineum. It holds 4 reactions and 1 gene.
The model file names no subsystems; reactions are grouped by the subsystem or pathway that their identifiers have in BiGG, VMH, KEGG or MetaCyc, so a group may be only a fragment of its pathway.

1. GTP 7,8-8,9-dihydrolase, EC 3.5.4.16
   H2O + GTP -> Formate + H+ + 7,8-Dihydroneopterin 3'-triphosphate  (cytosol)
   Genes: WP_077852901.1

2. 1,4-dihydroxy-2-naphthoate octaprenyltransferase, EC 2.5.1.74
   1-4-Dihydroxy-2-naphthoate + Farnesylfarnesylgeraniol -> 2-Demethylmenaquinol 8 + CO2 + PPi  (cytosol)

3. S-adenosylmethione:2-demthylmenaquinole methyltransferase (menaquinone 8), EC 2.1.1.163
   S-Adenosyl-L-methionine + 2-Demethylmenaquinol 8 -> S-Adenosyl-homocysteine + H+ + Menaquinol 8  (cytosol)

4. 5-demethylubiquinone-8 methyltransferase, EC 2.1.1.64
   S-Adenosyl-L-methionine + 2-Octaprenyl-3-methyl-5-hydroxy-6-methoxy-1,4-benzoquinone -> S-Adenosyl-homocysteine + H+ + Ubiquinol-8  (cytosol)